AGORA2 Staphylococcus epidermidis VCU125: Glycolysis/gluconeogenesis
Organism: Staphylococcus epidermidis VCU125
31 reactions and 53 genes.

reaction | equation | compartment | EC | gene rule | PMID
alcohol dehydrogenase (ethanol) | Ethanol + NAD+ ⇌ Acetaldehyde + H+ + NADH | cytosol | 1.1.1.1, 1.1.1.71 | (SEVCU125_RS07650 or WP_002484496.1 or SEVCU125_RS04905) or (SEVCU125_RS04905 or WP_002484496.1 or SEVCU125_RS07650) | -
Aldehyde Dehydrogenase (Acetaldehyde, NAD) | Acetaldehyde + H2O + NAD+ → Acetate + 2 H+ + NADH | cytosol | 1.2.1.3, 1.2.1.5 | WP_002489491.1 or SEVCU125_RS00900 or WP_002489484.1 or EQW00_RS04705 or SEVCU125_RS08130 or EQW00_RS04095 | -
Acetyl Coenzyme A Synthetase | Acetate + ATP + CoA → Acetyl-CoA + AMP + Diphosphate | cytosol | 6.2.1.1 | - | -
pyruvate dehydrogenase (dihydrolipoamide) reversible | S-Acetyldihydrolipoamide + CoA ⇌ Acetyl-CoA + dihydrolipoamide | cytosol | 2.3.1.12 | SEVCU125_RS10330 or SEVCU125_RS10845 | -
pyruvate dehydrogenase (dihydrolipoamide dehydrogenase) | dihydrolipoamide + NAD+ → H+ + lipoamide + NADH | cytosol | 1.8.1.4 | SEVCU125_RS02150 or WP_002456011.1 or SEVCU125_RS10335 or SEVCU125_RS10830 or SEVCU125_RS07960 | -
Thiamin diphosphate carboxylase | Acetaldehyde + Thiamine diphosphate ⇌ Hydroxy ethyl Thiamin diphosphate | cytosol | - | (EQW00_RS01655 or SEVCU125_RS04085) or (SEVCU125_RS04085 or EQW00_RS01655) | -
aldehyde dehydrogenase D glyceraldehyde NAD | D-Glyceraldehyde + H2O + NAD+ → D-glycerate + 2 H+ + NADH | cytosol | - | SEVCU125_RS00900 or WP_002489491.1 or SEVCU125_RS08130 or EQW00_RS04705 or WP_002489484.1 or EQW00_RS04095 | -
Enolase | D-Glycerate 2-phosphate ⇌ H2O + Phosphoenolpyruvate | cytosol | 4.2.1.11 | 904341.3.400_3.peg | -
Pyruvate Kinase | ADP + H+ + Phosphoenolpyruvate → ATP + Pyruvate | cytosol | 2.7.1.40 | 904341.3.1315_36.peg | -
L-Lactate Dehydrogenase | L-lactate + NAD+ ⇌ H+ + NADH + Pyruvate | cytosol | 1.1.1.27 | (SEVCU125_RS01215 or EQW00_RS01975) or (EQW00_RS01975 or SEVCU125_RS01215) | -
Pyruvate,phosphate dikinase. | ATP + phosphate + Pyruvate → AMP + H+ + Phosphoenolpyruvate + Diphosphate | cytosol | 2.7.9.1 | WP_002438032.1 or SEVCU125_RS00495 | -
fructose-1-phosphate kinase | ATP + D-Fructose 1-phosphate → ADP + D-Fructose 1,6-bisphosphate + H+ | cytosol | 2.7.1.56 | (WP_002489363.1 or SEVCU125_RS04530) and (SEVCU125_RS08675 or WP_002489269.1) | -
Fructose-Bisphosphate Aldolase | D-Fructose 1,6-bisphosphate ⇌ Dihydroxyacetone phosphate + Glyceraldehyde 3-phosphate | cytosol | 4.1.2.13 | 904341.3.2152_4.peg or 904341.3.640_5.peg | -
Triose-Phosphate Isomerase | Dihydroxyacetone phosphate ⇌ Glyceraldehyde 3-phosphate | cytosol | 5.3.1.1 | 904341.3.402_45.peg | -
Glyceraldehyde-3-Phosphate Dehydrogenase | Glyceraldehyde 3-phosphate + NAD+ + phosphate ⇌ 3-Phospho-D-glyceroyl phosphate + H+ + NADH | cytosol | 1.2.1.12, 1.2.1.59 | - | -
Acylphosphatase | 3-Phospho-D-glyceroyl phosphate + H2O → 3-Phospho-D-glycerate + H+ + phosphate | cytosol | 3.6.1.7 | SEVCU125_RS10130 | -
Phosphoglycerate Kinase | 3-Phospho-D-glycerate + ATP ⇌ 3-Phospho-D-glyceroyl phosphate + ADP | cytosol | 2.7.2.3 | 904341.3.403_30.peg | -
Diphosphoglyceromutase | 3-Phospho-D-glyceroyl phosphate ⇌ 2,3-bisphosphonato-D-glycerate(5-) + H+ | cytosol | 5.4.2.4 | SEVCU125_RS00250 | -
D-Glyceraldehyde-3-phosphate:NADP+ oxidoreductase(phosphorylating) | Glyceraldehyde 3-phosphate + NADP+ + phosphate ⇌ 3-Phospho-D-glyceroyl phosphate + H+ + NADPH | cytosol | 1.2.1.13, 1.2.1.59 | 904341.3.2076_12.peg or 904341.3.330_15.peg | -
Phosphoglycerate Mutase | D-Glycerate 2-phosphate ⇌ 3-Phospho-D-glycerate | cytosol | 5.4.2.1, 5.4.2.11, 5.4.2.12 | 904341.3.2257_33.peg or 904341.3.401_34.peg | -
Fructose-Bisphosphatase | D-Fructose 1,6-bisphosphate + H2O → D-Fructose 6-phosphate + phosphate | cytosol | 3.1.3.11 | 904341.3.2188_9.peg | -
beta-D-Glucose 6-phosphate ketol-isomerase | beta-D-glucose 6-phosphate ⇌ D-Fructose 6-phosphate | cytosol | 5.3.1.9 | EQW00_RS09345 or SEVCU125_RS02115 | -
Phosphofructokinase | ATP + D-Fructose 6-phosphate → ADP + D-Fructose 1,6-bisphosphate + H+ | cytosol | 2.7.1.11 | 904341.3.1316_22.peg | -
Glucose-6-Phosphate Isomerase | D-Glucose 6-phosphate ⇌ D-Fructose 6-phosphate | cytosol | 5.3.1.9 | 904341.3.1822_27.peg | -
aldose 1-epimerase (glucose), reversible | beta D-glucose ⇌ D-glucose | cytosol | 5.1.3.3 | SEVCU125_RS07150 | -
Hexokinase (D-Glucose:ATP) | ATP + D-glucose → ADP + D-Glucose 6-phosphate + H+ | cytosol | 2.7.1.1, 2.7.1.2 | EQW00_RS06515 or SEVCU125_RS01535 | -
alpha-D-Glucose 6-phosphate ketol-isomerase | D-Glucose 6-phosphate ⇌ beta-D-glucose 6-phosphate | cytosol | 5.3.1.9 | SEVCU125_RS02115 or EQW00_RS09345 | -
Phosphoglucomutase | D-Glucose 1-phosphate ⇌ D-Glucose 6-phosphate | cytosol | 5.4.2.2, 5.4.2.5, 5.4.2.8 | WP_002489481.1 | -
ATPD-glucose 6-phosphotransferase | ATP + beta D-glucose → ADP + beta-D-glucose 6-phosphate + H+ | cytosol | 2.7.1.1 | SEVCU125_RS01535 or EQW00_RS06515 | -
3-Phospho-D-erythronate hydro-lyase | 3-Phospho-D-erythronate ⇌ H2O + Phosphoenol-4-deoxy-3-tetrulosonate | cytosol | - | SEVCU125_RS03740 or menC | -
Phosphofructokinase | ATP + D-Tagatose 6-phosphate → ADP + H+ + D-Tagatose 1,6-biphosphate | cytosol | 2.7.1.11 | ((WP_002489363.1 or SEVCU125_RS04530) and (WP_002489269.1 or SEVCU125_RS08675)) or SEVCU125_RS04625 or (WP_002456016.1 or SEVCU125_RS04400 or SEVCU125_RS04395) | -

Genes: SEVCU125_RS10130, SEVCU125_RS07650, WP_002484496.1, SEVCU125_RS04905, WP_002489491.1, SEVCU125_RS00900, WP_002489484.1, EQW00_RS04705, SEVCU125_RS08130, EQW00_RS04095, SEVCU125_RS00250, 904341.3.400_3.peg, 904341.3.2152_4.peg, 904341.3.640_5.peg, 904341.3.2188_9.peg, WP_002489363.1, SEVCU125_RS04530, SEVCU125_RS08675, WP_002489269.1, SEVCU125_RS02115, EQW00_RS09345, SEVCU125_RS07150, 904341.3.2076_12.peg, 904341.3.330_15.peg, EQW00_RS06515, SEVCU125_RS01535, SEVCU125_RS01215, EQW00_RS01975, SEVCU125_RS10330, SEVCU125_RS10845, SEVCU125_RS02150, WP_002456011.1, SEVCU125_RS10335, SEVCU125_RS10830, SEVCU125_RS07960, SEVCU125_RS03740, menC, 904341.3.1316_22.peg, SEVCU125_RS04625, WP_002456016.1, SEVCU125_RS04400, SEVCU125_RS04395, 904341.3.1822_27.peg, 904341.3.403_30.peg, 904341.3.2257_33.peg, 904341.3.401_34.peg, WP_002489481.1, WP_002438032.1, SEVCU125_RS00495, 904341.3.1315_36.peg, EQW00_RS01655, SEVCU125_RS04085, 904341.3.402_45.peg